pyruvate decarboxylation in an organism or community that the file does not name
Subsystem of Model Exported from COBRA Toolbox (emilpaulitz/PCM), a genome-scale metabolic model of an organism or community that the file does not name. It holds 7 reactions and 5 genes.

1. Pyr dehydrogenase (PyrDH2_h_EXP_1), EC 1.2.4.1
   (R)-N6-lipoyl-L-lysyl-[protein] + 2-(alpha-Hydroxyethyl)thiamine diphosphate + 0.0225354 prot_G00371 -> ThPP, Thiamine pyrophosphate + (R)-N6-(S8-acetyldihydrolipoyl)-L-lysine residue  (chloroplast)
   Genes: ATSah_0_1G10090

2. DHL acetyltransferase (DHLAcT_h_EXP_1), EC 2.3.1.12
   (R)-N6-(S8-acetyldihydrolipoyl)-L-lysine residue + CoA + 2.03235 prot_G00080 -> [FA0705] CoA 2:0 [Acetyl coenzyme A] + (R)-N6-dihydrolipoyl-L-lysyl-(protein)  (chloroplast)
   Genes: ATSah_0_1G40430

3. DHL acetyltransferase (reversible) (DHLAcT_h_REV_EXP_1), EC 2.3.1.12
   [FA0705] CoA 2:0 [Acetyl coenzyme A] + (R)-N6-dihydrolipoyl-L-lysyl-(protein) + 2.03235 prot_G00080 -> (R)-N6-(S8-acetyldihydrolipoyl)-L-lysine residue + CoA  (chloroplast)
   Genes: ATSah_0_1G40430

4. DHL acetyltransferase (DHLAcT_h_EXP_2), EC 2.3.1.12
   (R)-N6-(S8-acetyldihydrolipoyl)-L-lysine residue + CoA + 2.1089 prot_G00803 -> [FA0705] CoA 2:0 [Acetyl coenzyme A] + (R)-N6-dihydrolipoyl-L-lysyl-(protein)  (chloroplast)
   Genes: ATSah_0_3G34740

5. DHL acetyltransferase (reversible) (DHLAcT_h_REV_EXP_2), EC 2.3.1.12
   [FA0705] CoA 2:0 [Acetyl coenzyme A] + (R)-N6-dihydrolipoyl-L-lysyl-(protein) + 2.1089 prot_G00803 -> (R)-N6-(S8-acetyldihydrolipoyl)-L-lysine residue + CoA  (chloroplast)
   Genes: ATSah_0_3G34740

6. Pyr dehydrogenase (PyrDH2_h_EXP_2), EC 1.2.4.1
   (R)-N6-lipoyl-L-lysyl-[protein] + 2-(alpha-Hydroxyethyl)thiamine diphosphate + 0.0210997 prot_G00060 -> ThPP, Thiamine pyrophosphate + (R)-N6-(S8-acetyldihydrolipoyl)-L-lysine residue  (chloroplast)
   Genes: ATSah_0_1G36840

7. Pyr dehydrogenase (PyrDH2_h_EXP_3), EC 1.2.4.1
   (R)-N6-lipoyl-L-lysyl-[protein] + 2-(alpha-Hydroxyethyl)thiamine diphosphate + 0.0209608 prot_G00528 -> ThPP, Thiamine pyrophosphate + (R)-N6-(S8-acetyldihydrolipoyl)-L-lysine residue  (chloroplast)
   Genes: ATSah_0_2G34860

Genes: ATSah_0_1G40430, ATSah_0_3G34740, ATSah_0_1G10090, ATSah_0_1G36840, ATSah_0_2G34860